Pathway: Pentose phosphate pathway - Hydrogenobaculum sp. SN
KEGG pathway hys00030
Organism: Hydrogenobaculum sp. SN (Prokaryotes > Bacteria > Aquificota > Hydrogenobaculum)
Projected from a reference pathway through KEGG orthologs, so not all of it need apply to this organism.
Class: Metabolism > Carbohydrate metabolism

Pentose phosphate pathway, oxidative phase, glucose-6P => ribulose-5P (module M00006, complete in this genome)
1. beta-D-Glucose 6-phosphate => D-Glucono-1,5-lactone 6-phosphate. beta-D-Glucose 6-phosphate + NADP+ <=> D-Glucono-1,5-lactone 6-phosphate + NADPH + H+ (R02736, EC 1.1.1.363, 1.1.1.49). Catalysed by glucose-6-phosphate 1-dehydrogenase: HydSN_1301. Alternatively: beta-D-Glucose 6-phosphate + NAD+ <=> D-Glucono-1,5-lactone 6-phosphate + NADH + H+ (R10907, EC 1.1.1.363). Catalysed by glucose-6-phosphate 1-dehydrogenase: HydSN_1301.
2. D-Glucono-1,5-lactone 6-phosphate => 6-Phospho-D-gluconate. D-Glucono-1,5-lactone 6-phosphate + H2O <=> 6-Phospho-D-gluconate (R02035, EC 3.1.1.31). Catalysed by 6-phosphogluconolactonase: HydSN_1302.
3. 6-Phospho-D-gluconate => D-Ribulose 5-phosphate. 6-Phospho-D-gluconate + NADP+ <=> D-Ribulose 5-phosphate + CO2 + NADPH + H+ (R01528, EC 1.1.1.44). Catalysed by 6-phosphogluconate dehydrogenase: HydSN_1300. Alternatively: 6-Phospho-D-gluconate + NAD+ <=> D-Ribulose 5-phosphate + CO2 + NADH + H+ (R10221, EC 1.1.1.343). Catalysed by 6-phosphogluconate dehydrogenase: HydSN_1300.

Pentose phosphate pathway, non-oxidative phase, fructose-6P => ribose-5P (module M00007, complete in this genome)
1. D-Fructose 6-phosphate + D-Glyceraldehyde 3-phosphate <=> D-Erythrose 4-phosphate + D-Xylulose 5-phosphate (R01067, EC 2.2.1.1). Catalysed by transketolase: HydSN_1331.
2. D-Erythrose 4-phosphate + D-Fructose 6-phosphate <=> Sedoheptulose 7-phosphate + D-Glyceraldehyde 3-phosphate. Sedoheptulose 7-phosphate + D-Glyceraldehyde 3-phosphate <=> D-Erythrose 4-phosphate + D-Fructose 6-phosphate (R08575, EC 2.2.1.2). Catalysed by transaldolase: HydSN_0828.
3. Sedoheptulose 7-phosphate + D-Glyceraldehyde 3-phosphate <=> D-Ribose 5-phosphate + D-Xylulose 5-phosphate (R01641, EC 2.2.1.1). Catalysed by transketolase: HydSN_1331.
4. D-Xylulose 5-phosphate <=> D-Ribulose 5-phosphate. D-Ribulose 5-phosphate <=> D-Xylulose 5-phosphate (R01529, EC 5.1.3.1). Catalysed by ribulose-phosphate 3-epimerase: HydSN_0903.
5. D-Ribulose 5-phosphate <=> D-Ribose 5-phosphate. Reaction R01056. No gene is listed for this step.

Pentose phosphate pathway (Pentose phosphate cycle) (module M00004, partly present)
1. beta-D-Glucose 6-phosphate => D-Glucono-1,5-lactone 6-phosphate. Reaction R02736 (HydSN_1301), as in step 1 of module M00006. Alternatively: Reaction R10907 (HydSN_1301), as in step 1 of module M00006.
2. D-Glucono-1,5-lactone 6-phosphate => 6-Phospho-D-gluconate. Reaction R02035 (HydSN_1302), as in step 2 of module M00006.
3. 6-Phospho-D-gluconate => D-Ribulose 5-phosphate. Reaction R01528 (HydSN_1300), as in step 3 of module M00006. Alternatively: Reaction R10221 (HydSN_1300), as in step 3 of module M00006.
4. D-Ribulose 5-phosphate <=> D-Xylulose 5-phosphate. Reaction R01529 (HydSN_0903), as in step 4 of module M00007.
5. From the product of step 3: D-Ribulose 5-phosphate <=> D-Ribose 5-phosphate. Reaction R01056. No gene is listed for this step.
6. D-Ribose 5-phosphate + D-Xylulose 5-phosphate <=> Sedoheptulose 7-phosphate + D-Glyceraldehyde 3-phosphate. Reaction R01641 (HydSN_1331), as in step 3 of module M00007.
7. Sedoheptulose 7-phosphate + D-Glyceraldehyde 3-phosphate <=> D-Erythrose 4-phosphate + D-Fructose 6-phosphate. Reaction R08575 (HydSN_0828), as in step 2 of module M00007.
8. D-Erythrose 4-phosphate + D-Xylulose 5-phosphate <=> D-Fructose 6-phosphate + D-Glyceraldehyde 3-phosphate. Reaction R01067 (HydSN_1331), as in step 1 of module M00007.
9. D-Fructose 6-phosphate <=> alpha-D-Glucose 6-phosphate. alpha-D-Glucose 6-phosphate <=> D-Fructose 6-phosphate (R13199, EC 5.3.1.9). Catalysed by glucose/mannose-6-phosphate isomerase: HydSN_0174.
10. alpha-D-Glucose 6-phosphate <=> beta-D-Glucose 6-phosphate (R02739, EC 5.3.1.9). Catalysed by glucose/mannose-6-phosphate isomerase: HydSN_0174.

Further reactions
  D-Fructose 1,6-bisphosphate <=> D-Glyceraldehyde 3-phosphate. D-Fructose 1,6-bisphosphate <=> Glycerone phosphate + D-Glyceraldehyde 3-phosphate (R01068, EC 4.1.2.13). Catalysed by fructose 1,6-bisphosphate aldolase/phosphatase: HydSN_0610; fructose-bisphosphate aldolase / 6-deoxy-5-ketofructose 1-phosphate synthase: HydSN_0190; fructose-bisphosphate aldolase / 2-amino-3,7-dideoxy-D-threo-hept-6-ulosonate synthase: HydSN_1610.
  D-Ribose 5-phosphate <=> 5-Phospho-alpha-D-ribose 1-diphosphate. ATP + D-Ribose 5-phosphate <=> AMP + 5-Phospho-alpha-D-ribose 1-diphosphate (R01049, EC 2.7.6.1). Catalysed by ribose-phosphate pyrophosphokinase: HydSN_0022.
  D-Fructose 1,6-bisphosphate => D-Fructose 6-phosphate. D-Fructose 1,6-bisphosphate + H2O <=> D-Fructose 6-phosphate + Orthophosphate (R00762, EC 3.1.3.11). Catalysed by fructose 1,6-bisphosphate aldolase/phosphatase: HydSN_0610.
  alpha-D-Glucose 6-phosphate <=> beta-D-Fructose 6-phosphate (R02740, EC 5.3.1.9). Catalysed by glucose/mannose-6-phosphate isomerase: HydSN_0174.

Other genes on the map
  HydSN_0363: ribose 5-phosphate isomerase

Modules complete in this genome
  PRPP biosynthesis, ribose-5P => PRPP (M00005)
  Pentose phosphate pathway, oxidative phase, glucose-6P => ribulose-5P (M00006)
  Pentose phosphate pathway, non-oxidative phase, fructose-6P => ribose-5P (M00007)
